Aminobenzoate degradation in Lactobacillus jensenii
Subsystem of 109790.33 (emmamglass/ProbioticsAndWomensHealth), a genome-scale metabolic model of Lactobacillus jensenii. It holds 6 reactions and 7 genes.
The model file names no subsystems; reactions are grouped by the subsystem or pathway that their identifiers have in BiGG, VMH, KEGG or MetaCyc, so a group may be only a fragment of its pathway.
Gene identifiers with a prefix, such as psyt:DSAG12_03398, appear to be sequence matches in KEGG and can belong to other species.

1. 4-Nitrophenylphosphatase, EC 3.1.3.1, 3.1.3.2, 3.1.3.41
   4-Nitrophenyl phosphate + H2O <=> PNP + Phosphate  (cytosol)
   Genes: psyt:DSAG12_03398 or lje:BUE77_06915

2. Acylamide aminohydrolase, EC 3.5.1.4
   Benzamide + H2O => Benzoate + NH3  (cytosol)
   Genes: vei:Veis_0353 or lagg:B0E33_10030

3. nitrosobenzene:NADP+ oxidoreductase, EC 1.7.1.-
   Nitrobenzol + NADPH + H+ <=> Nitrosobenzene + H2O + NADP  (cytosol)
   Genes: ag:AAK26512

4. hydroxylaminobenzene:NADP+ oxidoreductase, EC 1.7.1.-
   NADPH + H+ + Nitrosobenzene <=> N-Hydroxyarylamine + NADP  (cytosol)
   Genes: ag:AAK26512

5. vanillin:NAD oxidoreductase, EC 1.2.1.67
   Vanillin + H2O + NAD <=> Vanillate + NADH + 2 H+  (cytosol)
   Genes: pstg:E8M01_18255

6. Benzoyl phosphate phosphohydrolase, EC 3.6.1.7
   Benzoyl phosphate + H2O => Phosphate + H+ + Benzoate  (cytosol)
   Genes: lje:BUE77_06330

Genes: psyt:DSAG12_03398, lje:BUE77_06915, vei:Veis_0353, lagg:B0E33_10030, ag:AAK26512, pstg:E8M01_18255, lje:BUE77_06330